One subsystem of M2_S150.asm1 (Gibbons-Lab/2023_cdiff_venturelli), a genome-scale metabolic model of an organism or community that the file does not name: 6 reactions and 29 genes.
The model file names no subsystems; reactions are grouped by the subsystem or pathway that their identifiers have in BiGG, VMH, KEGG or MetaCyc, so a group may be only a fragment of its pathway.

1. CELLBpts_2
   Cellobiose [extracellular space] + 2 H+ [cytosol] + Phosphoenolpyruvate [cytosol] => Cellobiose 6 phosphate C12H21O14P [cytosol] + Pyruvate [cytosol]
   Genes: (M2_S150_k141_13_12 and M2_S150_k141_13_13 and M2_S150_k141_13_14) or (M2_S150_k141_16_102 and M2_S150_k141_16_103 and M2_S150_k141_16_99) or (M2_S150_k141_16_196 and M2_S150_k141_16_197 and M2_S150_k141_16_232) or (M2_S150_k141_16_232 and M2_S150_k141_16_233 and M2_S150_k141_16_234) or (M2_S150_k141_75_186 and M2_S150_k141_75_187 and M2_S150_k141_75_188)

2. DACHpts
   Diacetylchitobiose [extracellular space] + Phosphoenolpyruvate [cytosol] => Diacetylchitobiose-6-phosphate [cytosol] + Pyruvate [cytosol]
   Genes: M2_S150_k141_129_28 and M2_S150_k141_129_29 and M2_S150_k141_129_30

3. FUCpts
   L-fuculose [extracellular space] + Phosphoenolpyruvate [cytosol] => L-Fuculose 1-phosphate [cytosol] + Pyruvate [cytosol]

4. GLCADpts
   Alpha D-glucose [extracellular space] + Phosphoenolpyruvate [cytosol] => Alpha-D-glucose 6 phosphate [cytosol] + Pyruvate [cytosol]
   Genes: M2_S150_k141_114_54 or (M2_S150_k141_114_208 and M2_S150_k141_114_210) or (M2_S150_k141_16_175 and M2_S150_k141_16_178) or (M2_S150_k141_16_205 and M2_S150_k141_16_208) or (M2_S150_k141_16_253 and M2_S150_k141_16_255)

5. D-sorbitol transport via PEP:Pyr PTS
   Phosphoenolpyruvate [cytosol] + D-Sorbitol [extracellular space] => Pyruvate [cytosol] + D-Sorbitol 6-phosphate [cytosol]
   Genes: M2_S150_k141_114_305 or M2_S150_k141_114_309
   MetaNetX MNXR104290

6. TGTpts
   Phosphoenolpyruvate [cytosol] + Tagatose [extracellular space] => Pyruvate [cytosol] + D-Tagatose 6-phosphate [cytosol]
   Genes: M2_S150_k141_16_228

Subsystem: PEP-dependent transporter